# Two-component system - Hydrogenophaga sp. PAMC20947
KEGG pathway hyc02020
Organism: Hydrogenophaga sp. PAMC20947 (Prokaryotes > Bacteria > Betaproteobacteria > Hydrogenophaga)
Genes are placed on KEGG's reference pathway by orthology. The organism may not use every step.
Class: Environmental Information Processing > Signal transduction

## Interactions and regulation (reference wiring, genes placed by orthology)
  Orthophosphate is linked to phoR (relation type not given).
  phoR activates phoB and E5678_07175 [phoB1] by phosphorylation.
  E5678_07175 [phoB1] induces expression of E5678_00250 [phoD].
  Nitrate/Nitrite is linked to E5678_18515 [narX] (relation type not given).
  E5678_18515 [narX] activates E5678_18520 [narL] by phosphorylation.
  E5678_18520 [narL] induces expression of E5678_18535 [narG], narH, narJ and narI.
  Potassium cation is linked to E5678_03610 [envZ] (relation type not given).
  E5678_03610 [envZ] activates ompR by phosphorylation.
  creC activates creB by phosphorylation.
  Copper is linked to E5678_08395 [cusS] (relation type not given).
  E5678_08395 [cusS] activates E5678_08390 [cusR] by phosphorylation.
  E5678_08390 [cusR] induces expression of E5678_11410 [cusC], E5678_11405 [cusB] and E5678_11400 [cusA].
  E5678_12940 [baeS]/E5678_13100 [baeS] activates E5678_07880 [baeR]/E5678_12935 [baeR]/E5678_13105 [baeR] by phosphorylation.
  E5678_02840 [tctE]/E5678_03490 [tctE] activates E5678_03485 [tctD] by phosphorylation.
  E5678_03485 [tctD] induces expression of E5678_02820 [tctA] group (E5678_02820 [tctA], E5678_03455 [tctA], E5678_03505 [tctA], E5678_05790 [tctA], E5678_12965 [tctA], E5678_13270 [tctA]), E5678_02825 [tctB] group (E5678_02825 [tctB], E5678_03460 [tctB], E5678_03500 [tctB], E5678_12970 [tctB], E5678_13265 [tctB]) and E5678_02830 [tctC] group (E5678_02830 [tctC], E5678_02845 [tctC], E5678_03465 [tctC], E5678_03495 [tctC], E5678_13260 [tctC]).
  E5678_05960 [glnD] activates E5678_04545 [glnB].
  E5678_04545 [glnB] activates E5678_01870 [glnL].
  E5678_01870 [glnL] activates ntrC by phosphorylation.
  ntrC induces expression of glnA group (glnA, E5678_06760 [glnA], E5678_17055 [glnA], E5678_18645 [glnA]).
  Nitrogen is linked to E5678_01870 [glnL] and E5678_15535 [ntrY] (relation type not given).
  E5678_15535 [ntrY] activates E5678_15530 [ntrX] by phosphorylation.
  Succinate/(S)-Malate/L-Aspartate is linked to E5678_01510 [dctB] (relation type not given).
  E5678_01510 [dctB] activates E5678_01505 [dctD] by phosphorylation.
  E5678_20625 [pilS] activates the complex of E5678_20620 [pilR] + rpoN by phosphorylation.
  The complex of E5678_20620 [pilR] + rpoN induces expression of E5678_18010 [pilA] group (E5678_18010 [pilA], E5678_18015 [pilA], E5678_18020 [pilA], E5678_18025 [pilA]).
  E5678_20705 [glrK] activates the complex of E5678_20695 [glrR] + rpoN by phosphorylation.
  The complex of E5678_20845 [pilJ] + E5678_20850 [chpA] + E5678_20840 [pilI] activates E5678_20830 [pilG] and E5678_20835 [pilH] by phosphorylation.
  The complex of E5678_12895 [cheA] + E5678_06620 [mcp] group (E5678_06620 [mcp], E5678_17690 [mcp], E5678_17700 [mcp], E5678_17705 [mcp], E5678_17720 [mcp], E5678_17725 [mcp], E5678_17730 [mcp]) + E5678_17695 [cheW]/E5678_17710 [cheW] activates cheY/E5678_12890 [cheY], E5678_12910 [cheB]/E5678_04900 [cheBR]/E5678_05615 [cheBR] and E5678_09840 [cheV] by phosphorylation.
  E5678_12910 [cheB]/E5678_04900 [cheBR]/E5678_05615 [cheBR] inhibits E5678_06620 [mcp] group by demethylation.
  E5678_12900 [cheR]/E5678_04900 [cheBR]/E5678_05615 [cheBR] activates E5678_06620 [mcp] group by methylation.
  Succinate/Fumarate is linked to E5678_19620 [dctS] (relation type not given).
  E5678_19620 [dctS] activates E5678_19625 [dctR] by phosphorylation.
  E5678_19625 [dctR] induces expression of E5678_06810 [dctP] group (E5678_06810 [dctP], E5678_07030 [dctP], E5678_07700 [dctP], E5678_07720 [dctP], E5678_08155 [dctP], E5678_08850 [dctP], E5678_13035 [dctP], E5678_13380 [dctP], E5678_14540 [dctP], E5678_14700 [dctP], E5678_17090 [dctP], E5678_17325 [dctP], E5678_18740 [dctP], E5678_19610 [dctP], E5678_19615 [dctP], E5678_21925 [dctP]), E5678_07035 [dctQ] group (E5678_07035 [dctQ], E5678_07715 [dctQ], E5678_08160 [dctQ], E5678_08845 [dctQ], E5678_13030 [dctQ], E5678_14545 [dctQ], E5678_14705 [dctQ], E5678_17085 [dctQ], E5678_17330 [dctQ], E5678_18745 [dctQ], E5678_19605 [dctQ], E5678_21930 [dctQ]) and E5678_07040 [dctM] group (E5678_07040 [dctM], E5678_07710 [dctM], E5678_08165 [dctM], E5678_08840 [dctM], E5678_13025 [dctM], E5678_14550 [dctM], E5678_14710 [dctM], E5678_17080 [dctM], E5678_17335 [dctM], E5678_18750 [dctM], E5678_19600 [dctM], E5678_21935 [dctM]).
  E5678_21545 [algZ] activates E5678_21550 [algR] by phosphorylation.
  3-Hydroxy-palmitic acid methyl ester is linked to E5678_19695 [phcS] (relation type not given).
  E5678_19695 [phcS] activates E5678_19700 [phcR] by phosphorylation.
  flgM inhibits E5678_12720 [fliA].

## Genes
  phoR (E5678_06200): phosphate regulon sensor histidine kinase PhoR [K07636; EC 2.7.13.3]
  phoB (E5678_06205): phosphate regulon transcriptional regulatory protein PhoB [K07657]
  E5678_07175: response regulator [K07658]
  E5678_00250: alkaline phosphatase [K01113; EC 3.1.3.1]
  [EC:3.1.3.1]
  pstS (E5678_06230): phosphate ABC transporter substrate-binding protein PstS [K02040]
  pstS (E5678_14930): phosphate ABC transporter substrate-binding protein PstS [K02040]
  E5678_03610: HAMP domain-containing protein [K07638; EC 2.7.13.3]
  ompR (E5678_03615): two-component system response regulator OmpR [K07659]
  E5678_00920: DegQ family serine endoprotease [K04771; EC 3.4.21.107]
  E5678_21120: DegQ family serine endoprotease [K04771; EC 3.4.21.107]
  creC (E5678_08050): two-component system sensor histidine kinase CreC [K07641; EC 2.7.13.3]
  creB (E5678_08055): two-component system response regulator CreB [K07663]
  E5678_12940: HAMP domain-containing protein [K07642; EC 2.7.13.3]
  E5678_13100: HAMP domain-containing protein [K07642; EC 2.7.13.3]
  E5678_07880: response regulator [K07664]
  E5678_12935: response regulator [K07664]
  E5678_13105: response regulator [K07664]
  E5678_08395: heavy metal sensor histidine kinase [K07644; EC 2.7.13.3]
  E5678_08390: response regulator [K07665]
  E5678_11410: TolC family protein [K07796]
  E5678_11405: efflux RND transporter periplasmic adaptor subunit [K07798]
  E5678_11400: efflux RND transporter permease subunit [K07787]
  uraH (E5678_00050): hydroxyisourate hydrolase [K07127; EC 3.5.2.17]
  msrP (E5678_12360): protein-methionine-sulfoxide reductase catalytic subunit MsrP [K07147; EC 1.8.-.-]
  E5678_12355: sulfoxide reductase heme-binding subunit YedZ [K17247]
  flhD (E5678_12775): flagellar transcriptional regulator FlhD [K02403]
  flhC (E5678_12770): flagellar transcriptional regulator FlhC [K02402]
  E5678_12780: flagellin FliC [K02406]
  E5678_12720: RNA polymerase sigma factor FliA [K02405]
  E5678_07845: chemotaxis protein MotA [K02556]
  motA (E5678_12765): flagellar motor stator protein MotA [K02556]
  E5678_02840: sensor histidine kinase [K07649; EC 2.7.13.3]
  E5678_03490: sensor histidine kinase [K07649; EC 2.7.13.3]
  E5678_03485: response regulator [K07774]
  E5678_02820: tripartite tricarboxylate transporter permease [K07793]
  E5678_03455: tricarboxylate transporter [K07793]
  E5678_03505: tripartite tricarboxylate transporter permease [K07793]
  E5678_05790: tripartite tricarboxylate transporter permease [K07793]
  E5678_12965: tripartite tricarboxylate transporter permease [K07793]
  E5678_13270: C4-dicarboxylate ABC transporter permease [K07793]
  E5678_02825: tripartite tricarboxylate transporter TctB family protein [K07794]
  E5678_03460: tripartite tricarboxylate transporter TctB family protein [K07794]
  E5678_03500: tripartite tricarboxylate transporter TctB family protein [K07794]
  E5678_12970: tripartite tricarboxylate transporter TctB family protein [K07794]
  E5678_13265: tripartite tricarboxylate transporter TctB family protein [K07794]
  E5678_02830: tripartite tricarboxylate transporter substrate binding protein [K07795]
  E5678_02845: tripartite tricarboxylate transporter substrate binding protein [K07795]
  E5678_03465: tripartite tricarboxylate transporter substrate binding protein [K07795]
  E5678_03495: tripartite tricarboxylate transporter substrate binding protein [K07795]
  E5678_13260: tripartite tricarboxylate transporter substrate binding protein [K07795]
  E5678_21095: heme
  dnaA (E5678_17580): chromosomal replication initiator protein DnaA [K02313]
  E5678_01070: CoA ester lyase [K01644; EC 4.1.3.34]
  E5678_21545: sensor histidine kinase [K08082; EC 2.7.13.3]
  E5678_21550: response regulator transcription factor [K08083]
  E5678_18515: HAMP domain-containing protein [K07673; EC 2.7.13.3]
  E5678_18520: response regulator transcription factor [K07684]
  E5678_18535: nitrate reductase subunit alpha [K00370; EC 1.7.5.1, 1.7.99.-]
  narH (E5678_18540): nitrate reductase subunit beta [K00371; EC 1.7.5.1, 1.7.99.-]
  narI (E5678_18550): respiratory nitrate reductase subunit gamma [K00374; EC 1.7.5.1, 1.7.99.-]
  narJ (E5678_18545): nitrate reductase molybdenum cofactor assembly chaperone [K00373]
  E5678_12875: response regulator transcription factor [K07689]
  E5678_21355: response regulator transcription factor [K07689]
  E5678_16245: transporter substrate-binding domain-containing protein [K07679; EC 2.7.13.3]
  E5678_15145: Flp family type IVb pilin [K02651]
  E5678_15175: hypothetical protein [K02651]
  cpaB (E5678_15140): Flp pilus assembly protein CpaB [K02279]
  E5678_15135: hypothetical protein [K02280]
  E5678_15130: CpaF family protein [K02283; EC 7.4.2.8]
  E5678_15125: hypothetical protein [K12510]
  E5678_15120: type II secretion system F family protein [K12511]
  E5678_05960: [protein-PII] uridylyltransferase [K00990; EC 2.7.7.59]
  E5678_04545: P-II family nitrogen regulator [K04751]
  E5678_01870: PAS domain-containing sensor histidine kinase [K07708; EC 2.7.13.3]
  ntrC (E5678_01875): nitrogen regulation protein NR(I) [K07712]
  glnA (E5678_01860): type I glutamate--ammonia ligase [K01915; EC 6.3.1.2]
  E5678_06760: glutamine synthetase [K01915; EC 6.3.1.2]
  E5678_17055: glutamine synthetase [K01915; EC 6.3.1.2]
  E5678_18645: glutamine synthetase [K01915; EC 6.3.1.2]
  E5678_15535: HAMP domain-containing protein [K13598; EC 2.7.13.3]
  E5678_15530: response regulator [K13599]
  E5678_04110: acetyl-CoA C-acetyltransferase [K00626; EC 2.3.1.9]
  E5678_06715: acetyl-CoA C-acetyltransferase [K00626; EC 2.3.1.9]
  E5678_08295: acetyl-CoA C-acyltransferase [K00626; EC 2.3.1.9]
  E5678_08865: thiolase family protein [K00626; EC 2.3.1.9]
  E5678_14160: acetyl-CoA C-acyltransferase [K00626; EC 2.3.1.9]
  E5678_01510: sensor histidine kinase [K10125; EC 2.7.13.3]
  E5678_01505: sigma-54-dependent Fis family transcriptional regulator [K10126]
  E5678_20625: PAS domain-containing sensor histidine kinase [K02668; EC 2.7.13.3]
  E5678_20620: sigma-54-dependent Fis family transcriptional regulator [K02667]
  rpoN (E5678_15790): RNA polymerase factor sigma-54 [K03092]
  E5678_18010: pilin [K02650]
  E5678_18015: pilin [K02650]
  E5678_18020: pilin [K02650]
  E5678_18025: pilin [K02650]
  E5678_20705: two-component sensor histidine kinase [K07711; EC 2.7.13.3]
  E5678_20695: response regulator [K07715]
  E5678_12900: methyltransferase domain-containing protein [K00575; EC 2.1.1.80]
  E5678_04900: SAM-dependent methyltransferase [K13924; EC 2.1.1.80, 3.1.1.61]
  E5678_05615: chemotaxis protein CheB [K13924; EC 2.1.1.80, 3.1.1.61]
  E5678_06620: HAMP domain-containing protein [K03406]
  E5678_17690: HAMP domain-containing protein [K03406]
  E5678_17700: HAMP domain-containing protein [K03406]
  E5678_17705: chemotaxis protein [K03406]
  E5678_17720: HAMP domain-containing protein [K03406]
  E5678_17725: chemotaxis protein [K03406]
  E5678_17730: HAMP domain-containing protein [K03406]
  E5678_17695: chemotaxis protein CheW [K03408]
  E5678_17710: chemotaxis protein CheW [K03408]
  E5678_12895: chemotaxis protein CheA [K03407; EC 2.7.13.3]
  cheY (E5678_12755): chemotaxis protein CheY [K03413]
  E5678_12890: response regulator [K03413]
  E5678_12910: chemotaxis response regulator protein-glutamate methylesterase [K03412; EC 3.1.1.61, 3.5.1.44]
  E5678_09840: chemotaxis signal transduction protein CheV [K03415]
  E5678_20845: methyl-accepting chemotaxis protein [K02660]
  E5678_20840: chemotaxis protein CheW [K02659]
  E5678_20850: hybrid sensor histidine kinase/response regulator [K06596]
  E5678_20830: response regulator [K02657]
  E5678_20835: response regulator [K02658]
  E5678_16250: response regulator [K11443]
  E5678_19620: PAS domain S-box protein [K11711; EC 2.7.13.3]
  E5678_19625: response regulator transcription factor [K11712]
  E5678_06810: TRAP transporter substrate-binding protein [K11688]
  E5678_07030: ABC transporter substrate-binding protein [K11688]
  E5678_07700: ABC transporter substrate-binding protein [K11688]
  E5678_07720: ABC transporter substrate-binding protein [K11688]
  E5678_08155: TRAP transporter substrate-binding protein [K11688]
  E5678_08850: TRAP transporter substrate-binding protein [K11688]
  E5678_13035: C4-dicarboxylate ABC transporter [K11688]
  E5678_13380: DctP family TRAP transporter solute-binding subunit [K11688]
  E5678_14540: TRAP transporter substrate-binding protein [K11688]
  E5678_14700: TRAP transporter substrate-binding protein [K11688]
  E5678_17090: ABC transporter substrate-binding protein [K11688]
  E5678_17325: DctP family TRAP transporter solute-binding subunit [K11688]
  E5678_18740: C4-dicarboxylate ABC transporter substrate-binding protein [K11688]
  E5678_19610: DctP family TRAP transporter solute-binding subunit [K11688]
  E5678_19615: DctP family TRAP transporter solute-binding subunit [K11688]
  E5678_21925: C4-dicarboxylate ABC transporter substrate-binding protein [K11688]
  E5678_07035: TRAP transporter small permease [K11689]
  E5678_07715: TRAP transporter small permease subunit [K11689]
  E5678_08160: TRAP transporter small permease [K11689]
  E5678_08845: TRAP transporter small permease [K11689]
  E5678_13030: TRAP transporter small permease subunit [K11689]
  E5678_14545: TRAP transporter small permease [K11689]
  E5678_14705: TRAP transporter small permease [K11689]
  E5678_17085: TRAP transporter small permease subunit [K11689]
  E5678_17330: TRAP transporter small permease [K11689]
  E5678_18745: TRAP transporter small permease [K11689]
  E5678_19605: TRAP transporter small permease [K11689]
  E5678_21930: TRAP transporter small permease subunit [K11689]
  E5678_07040: TRAP transporter large permease [K11690]
  E5678_07710: TRAP transporter large permease subunit [K11690]
  E5678_08165: TRAP transporter large permease [K11690]
  E5678_08840: TRAP transporter large permease [K11690]
  E5678_13025: TRAP transporter large permease [K11690]
  E5678_14550: TRAP transporter large permease [K11690]
  E5678_14710: TRAP transporter large permease [K11690]
  E5678_17080: TRAP transporter large permease subunit [K11690]
  E5678_17335: TRAP transporter large permease [K11690]
  E5678_18750: TRAP transporter large permease subunit [K11690]
  E5678_19600: TRAP transporter large permease subunit [K11690]
  E5678_21935: TRAP transporter large permease subunit [K11690]
  E5678_04300: Crp/Fnr family transcriptional regulator [K10914]
  E5678_06990: Crp/Fnr family transcriptional regulator [K10914]
  E5678_16365: Crp/Fnr family transcriptional regulator [K10914]
  E5678_19665: Crp/Fnr family transcriptional regulator [K10914]
  E5678_21735: Crp/Fnr family transcriptional regulator [K10914]
  petA (E5678_12115): ubiquinol-cytochrome c reductase iron-sulfur subunit [K00411; EC 7.1.1.8]
  E5678_12110: cytochrome bc complex cytochrome b subunit [K00412]
  E5678_12105: cytochrome c1 [K00413]
  E5678_01085: histidine kinase [K08738]
  E5678_03080: c-type cytochrome [K08738]
  E5678_09470: c-type cytochrome [K08738]
  E5678_10640: c-type cytochrome [K08738]
  ccoN (E5678_03125): cytochrome-c oxidase, cbb3-type subunit I [K00404; EC 7.1.1.9]
  ccoO (E5678_03130): cytochrome-c oxidase, cbb3-type subunit II [K00405]
  E5678_03135: cbb3-type cytochrome c oxidase subunit 3 [K00407]
  ccoP (E5678_03140): cytochrome-c oxidase, cbb3-type subunit III [K00406]
  E5678_11125: cytochrome ubiquinol oxidase subunit I [K00425; EC 7.1.1.7]
  E5678_11130: cytochrome d ubiquinol oxidase subunit II [K00426; EC 7.1.1.7]
  E5678_02280: TolC family protein [K12340]
  E5678_03295: type I secretion protein TolC [K12340]
  E5678_05645: TolC family protein [K12340]
  E5678_10375: channel protein TolC [K12340]
  E5678_19690: class I SAM-dependent methyltransferase [K19620]
  E5678_19695: two-component sensor histidine kinase [K19621; EC 2.7.13.3]
  E5678_19700: hybrid sensor histidine kinase/response regulator [K19622]
  E5678_18130: hypothetical protein [K01991]
  E5678_16400: low molecular weight phosphotyrosine protein phosphatase [K25307; EC 3.1.3.48]
  E5678_10040: UDP-N-acetylglucosamine 2-epimerase (non-hydrolyzing) [K01791; EC 5.1.3.14]
  E5678_19925: LuxR family transcriptional regulator [K19666]
  flgM (E5678_12685): flagellar biosynthesis anti-sigma factor FlgM [K02398]
